Path2Models BMID000000141092: Fatty acid degradation
Organism: Escherichia coli (strain UTI89 / UPEC)
34 reactions and 25 genes.
The model assigns no subsystems; reactions are grouped by the KEGG pathway of their KEGG reaction, so a group may be only a fragment of its pathway. Arrows are two-way because the pipeline did not curate directions.

1. Palmitoyl-CoA:oxygen 2-oxidoreductase (MNXR54966_i), EC 1.3.3.6, 1.3.8.7, 1.3.8.8, 1.3.8.9, 1.3.99.-, 1.3.99.13, 1.3.99.3
   H(+) + palmitoyl-CoA + FAD <=> H(+) + FADH2 + (E)-hexadec-2-enoyl-CoA  (intracellular)
   Genes: UTI89_C0261

2. (S)-3-Hydroxyhexadecanoyl-CoA hydro-lyase (MNXR1871_i), EC 4.2.1.17, 4.2.1.74
   H2O + (E)-hexadec-2-enoyl-CoA <=> (S)-3-hydroxypalmitoyl-CoA  (intracellular)
   Genes: UTI89_C2625 or UTI89_C4431

3. (S)-3-Hydroxyhexadecanoyl-CoA:NAD+ oxidoreductase (MNXR2906_i), EC 1.1.1.211, 1.1.1.35
   H(+) + NADH(2-) + 3-oxopalmitoyl-CoA(4-) <=> NAD(+) + (S)-3-hydroxypalmitoyl-CoA  (intracellular)
   Genes: UTI89_C2625 or UTI89_C4431

4. (S)-3-Hydroxybutanoyl-CoA:NAD+ oxidoreductase (MNXR2899_i), EC 1.1.1.157, 1.1.1.211, 1.1.1.35
   H(+) + NADH(2-) + acetoacetyl-CoA(4-) <=> (S)-3-hydroxybutanoyl-CoA(4-) + NAD(+)  (intracellular)
   Genes: UTI89_C2625 or UTI89_C4431 or UTI89_C2220

5. (S)-3-Hydroxybutanoyl-CoA hydro-lyase (MNXR1863_i), EC 4.2.1.-, 4.2.1.116, 4.2.1.17, 4.2.1.55
   H2O + crotonoyl-CoA(4-) <=> (S)-3-hydroxybutanoyl-CoA(4-)  (intracellular)
   Genes: UTI89_C2625 or UTI89_C4431

6. (S)-3-Hydroxybutanoyl-CoA 3-epimerase (MNXR6494_i), EC 5.1.2.3
   (R)-3-hydroxybutanoyl-CoA(4-) <=> (S)-3-hydroxybutanoyl-CoA(4-)  (intracellular)
   Genes: UTI89_C2625 or UTI89_C4431

7. (S)-hydroxyhexanoyl-CoA:NAD+ oxidoreductase (MNXR2901_i), EC 1.1.1.211, 1.1.1.35
   H(+) + NADH(2-) + 3-oxohexanoyl-CoA <=> (S)-3-hydroxyhexanoyl-CoA + NAD(+)  (intracellular)
   Genes: UTI89_C2625 or UTI89_C4431

8. (S)-Hydroxyhexanoyl-CoA hydro-lyase (MNXR1866_i), EC 4.2.1.-, 4.2.1.17, 4.2.1.74
   H2O + trans-hex-2-enoyl-CoA <=> (S)-3-hydroxyhexanoyl-CoA  (intracellular)
   Genes: UTI89_C2625 or UTI89_C4431

9. (S)-hydroxyoctanoyl-CoA:NAD+ oxidoreductase (MNXR2902_i), EC 1.1.1.211, 1.1.1.35
   H(+) + NADH(2-) + 3-oxooctanoyl-CoA <=> (S)-3-hydroxyoctanoyl-CoA + NAD(+)  (intracellular)
   Genes: UTI89_C2625 or UTI89_C4431

10. (S)-Hydroxyoctanoyl-CoA hydro-lyase (MNXR1867_i), EC 4.2.1.17, 4.2.1.74
   H2O + trans-oct-2-enoyl-CoA <=> (S)-3-hydroxyoctanoyl-CoA  (intracellular)
   Genes: UTI89_C2625 or UTI89_C4431

11. (S)-hydroxydecanoyl-CoA:NAD+ oxidoreductase (MNXR2903_i), EC 1.1.1.211, 1.1.1.35
   H(+) + NADH(2-) + 3-oxodecanoyl-CoA <=> (S)-3-hydroxydecanoyl-CoA + NAD(+)  (intracellular)
   Genes: UTI89_C2625 or UTI89_C4431

12. (S)-Hydroxydecanoyl-CoA hydro-lyase (MNXR1868_i), EC 4.2.1.17, 4.2.1.74
   H2O + trans-dec-2-enoyl-CoA <=> (S)-3-hydroxydecanoyl-CoA  (intracellular)
   Genes: UTI89_C2625 or UTI89_C4431 or MetaCyc_GHPQ_4575_MONOMER

13. (S)-3-hydroxydodecanoyl-CoA:NAD+ oxidoreductase (MNXR2904_i), EC 1.1.1.211, 1.1.1.35
   H(+) + NADH(2-) + 3-oxolauroyl-CoA <=> (S)-3-hydroxylauroyl-CoA + NAD(+)  (intracellular)
   Genes: UTI89_C2625 or UTI89_C4431

14. (S)-3-Hydroxydodecanoyl-CoA hydro-lyase (MNXR1869_i), EC 4.2.1.17, 4.2.1.74
   H2O + trans-dodec-2-enoyl-CoA(4-) <=> (S)-3-hydroxylauroyl-CoA  (intracellular)
   Genes: UTI89_C2625 or UTI89_C4431

15. primary_alcohol:NAD+ oxidoreductase (MNXR5765_i), EC 1.1.1.1, 1.1.1.71
   H(+) + NADH(2-) + aldehyde <=> NAD(+) + a primary alcohol  (intracellular)
   Genes: UTI89_C0376 or UTI89_C1438 or UTI89_C1696 or UTI89_C4131 or MetaCyc_GHPQ_371_MONOMER or MetaCyc_GHPQ_354_MONOMER or MetaCyc_GHPQ_675_MONOMER or MetaCyc_GHPQ_1426_MONOMER or MetaCyc_GHPQ_1683_MONOMER or MetaCyc_GHPQ_2758_MONOMER or MetaCyc_GHPQ_3658_MONOMER or MetaCyc_GHPQ_4093_MONOMER or MetaCyc_GHPQ_4422_MONOMER

16. (S)-3-Hydroxytetradecanoyl-CoA:NAD+ oxidoreductase (MNXR2905_i), EC 1.1.1.211, 1.1.1.35
   H(+) + NADH(2-) + 3-oxotetradecanoyl-CoA <=> (S)-3-hydroxytetradecanoyl-CoA + NAD(+)  (intracellular)
   Genes: UTI89_C2625 or UTI89_C4431

17. (S)-3-Hydroxytetradecanoyl-CoA hydro-lyase (MNXR1870_i), EC 4.2.1.17, 4.2.1.74
   H2O + trans-tetradec-2-enoyl-CoA <=> (S)-3-hydroxytetradecanoyl-CoA  (intracellular)
   Genes: UTI89_C2625 or UTI89_C4431

18. Aldehyde:NAD+ oxidoreductase (MNXR5569_i), EC 1.2.1.3, 1.2.1.5
   H2O + aldehyde + NAD(+) <=> 2 H(+) + NADH(2-) + fatty acid anion  (intracellular)
   Genes: MetaCyc_GHPQ_4091_MONOMER

19. Decanoyl-CoA:(acceptor) 2,3-oxidoreductase (MNXR54963_i), EC 1.3.3.6, 1.3.8.7, 1.3.8.8, 1.3.99.-, 1.3.99.13, 1.3.99.3
   H(+) + FADH2 + trans-dec-2-enoyl-CoA <=> H(+) + decanoyl-CoA + FAD  (intracellular)
   Genes: UTI89_C0261

20. Decanoyl-CoA:acetyl-CoA C-acyltransferase (MNXR346_i), EC 2.3.1.155, 2.3.1.16, 2.3.1.9
   CoA + 3-oxolauroyl-CoA <=> acetyl-CoA(4-) + decanoyl-CoA  (intracellular)
   Genes: UTI89_C2626 or UTI89_C4430

21. butanoyl-CoA:acetyl-CoA C-butanoyltransferase (MNXR343_i), EC 2.3.1.155, 2.3.1.16, 2.3.1.9
   CoA + 3-oxohexanoyl-CoA <=> acetyl-CoA(4-) + butanoyl-CoA  (intracellular)
   Genes: UTI89_C2506 or UTI89_C3247 or UTI89_C2626 or UTI89_C4430

22. Hexanoyl-CoA:acetyl-CoA C-acyltransferase (MNXR344_i), EC 2.3.1.155, 2.3.1.16, 2.3.1.9
   CoA + 3-oxooctanoyl-CoA <=> acetyl-CoA(4-) + hexanoyl-CoA  (intracellular)
   Genes: UTI89_C2626 or UTI89_C4430

23. Octanoyl-CoA:acetyl-CoA C-acyltransferase (MNXR345_i), EC 2.3.1.155, 2.3.1.16, 2.3.1.9
   CoA + 3-oxodecanoyl-CoA <=> acetyl-CoA(4-) + octanoyl-CoA(4-)  (intracellular)
   Genes: UTI89_C2626 or UTI89_C4430

24. Lauroyl-CoA:acetyl-CoA C-acyltransferase (MNXR347_i), EC 2.3.1.155, 2.3.1.16, 2.3.1.9
   CoA + 3-oxotetradecanoyl-CoA <=> acetyl-CoA(4-) + lauroyl-CoA(4-)  (intracellular)
   Genes: UTI89_C2626 or UTI89_C4430

25. myristoyl-CoA:acetylCoA C-myristoyltransferase (MNXR348_i), EC 2.3.1.155, 2.3.1.16, 2.3.1.9
   CoA + 3-oxopalmitoyl-CoA(4-) <=> acetyl-CoA(4-) + myristoyl-CoA(4-)  (intracellular)
   Genes: UTI89_C2626 or UTI89_C4430

26. Acetyl-CoA:acetyl-CoA C-acetyltransferase (MNXR341_i), EC 2.3.1.16, 2.3.1.9
   CoA + acetoacetyl-CoA(4-) <=> 2 acetyl-CoA(4-)  (intracellular)
   Genes: UTI89_C2506 or UTI89_C3247

27. Tetradecanoyl-CoA:(acceptor) 2,3-oxidoreductase (MNXR54965_i), EC 1.3.3.6, 1.3.8.7, 1.3.8.8, 1.3.8.9, 1.3.99.-, 1.3.99.13, 1.3.99.3
   H(+) + myristoyl-CoA(4-) + FAD <=> H(+) + FADH2 + trans-tetradec-2-enoyl-CoA  (intracellular)
   Genes: UTI89_C0261

28. Lauroyl-CoA:(acceptor) 2,3-oxidoreductase (MNXR54964_i), EC 1.3.3.6, 1.3.8.7, 1.3.8.8, 1.3.99.-, 1.3.99.13, 1.3.99.3
   H(+) + lauroyl-CoA(4-) + FAD <=> H(+) + FADH2 + trans-dodec-2-enoyl-CoA(4-)  (intracellular)
   Genes: UTI89_C0261

29. Octanoyl-CoA:oxygen 2-oxidoreductase (MNXR54962_i), EC 1.3.3.6, 1.3.8.7, 1.3.8.8, 1.3.99.-, 1.3.99.13, 1.3.99.3
   H(+) + octanoyl-CoA(4-) + FAD <=> H(+) + FADH2 + trans-oct-2-enoyl-CoA  (intracellular)
   Genes: UTI89_C0261

30. Hexanoyl-CoA:(acceptor) 2,3-oxidoreductase (MNXR54961_i), EC 1.3.3.6, 1.3.8.1, 1.3.8.7, 1.3.8.8, 1.3.99.-, 1.3.99.13, 1.3.99.2, 1.3.99.3
   H(+) + FADH2 + trans-hex-2-enoyl-CoA <=> H(+) + hexanoyl-CoA + FAD  (intracellular)
   Genes: UTI89_C0261

31. Butanoyl-CoA:oxygen 2-oxidoreductase (MNXR54960_i), EC 1.3.3.6, 1.3.8.1, 1.3.8.7, 1.3.99.-, 1.3.99.2, 1.3.99.3
   H(+) + crotonoyl-CoA(4-) + FADH2 <=> H(+) + butanoyl-CoA + FAD  (intracellular)
   Genes: UTI89_C0261

32. Long-chain-fatty-acid:[acyl-carrier-protein] ligase (AMP-forming) (MNXR59248_i), EC 6.2.1.20
   ATP + oleate + holo-[acyl-carrier protein] <=> diphosphate(3-) + AMP + acyl-[acyl-carrier protein]  (intracellular)
   Genes: UTI89_C3240

33. Palmitate:CoA ligase (AMP-forming) (MNXR2003_i), EC 6.2.1.12, 6.2.1.3
   diphosphate(3-) + AMP + palmitoyl-CoA <=> palmitate + CoA + ATP  (intracellular)
   Genes: UTI89_C1999

34. cis,cis-3,6-Dodecadienoyl-CoA delta3-cis-delta2-trans-isomerase (MNXR41664_i), EC 5.3.3.8
   trans,cis-Lauro-2,6-dienoyl-CoA <=> cis,cis-3,6-Dodecadienoyl-CoA  (intracellular)
   Genes: UTI89_C2625 or UTI89_C4431

Genes: UTI89_C0261, UTI89_C2625, UTI89_C4431, UTI89_C2220, UTI89_C3240, UTI89_C2506, UTI89_C3247, UTI89_C2626, UTI89_C4430, MetaCyc_GHPQ_4575_MONOMER, UTI89_C0376, UTI89_C1438, UTI89_C1696, UTI89_C4131, MetaCyc_GHPQ_371_MONOMER, MetaCyc_GHPQ_354_MONOMER, MetaCyc_GHPQ_675_MONOMER, MetaCyc_GHPQ_1426_MONOMER, MetaCyc_GHPQ_1683_MONOMER, MetaCyc_GHPQ_2758_MONOMER, MetaCyc_GHPQ_3658_MONOMER, MetaCyc_GHPQ_4093_MONOMER, MetaCyc_GHPQ_4422_MONOMER, UTI89_C1999, MetaCyc_GHPQ_4091_MONOMER